Lactobacillus kunkeei strain LAnu (Tjmoutinho/Lactobacillus): Alanine, aspartate and glutamate metabolism
Organism: Apilactobacillus kunkeei
10 reactions and 11 genes.
The model file names no subsystems; reactions are grouped by the subsystem or pathway that their identifiers have in BiGG, VMH, KEGG or MetaCyc, so a group may be only a fragment of its pathway.

- H2O + N-Acetyl-L-aspartate <-> Acetate + L-Aspartate in the cytosol. N-Acetyl-L-aspartate amidohydrolase (EC 3.5.1.15), encoded by 148814_._15_._peg_._490.
- H2O + ATP + L-Aspartate + L-Glutamine -> PPi + AMP + L-Glutamate + 2 H+ + L-Asparagine in the cytosol. L-aspartate:L-glutamine amido-ligase (AMP-forming) (EC 6.3.5.4), encoded by 148814_._15_._peg_._605.
- ATP + NH3 + L-Glutamate -> ADP + Phosphate + L-Glutamine + H+ in the cytosol. L-Glutamate:ammonia ligase (ADP-forming) (EC 6.3.1.2), encoded by 148814_._15_._peg_._739.
- L-Glutamine + D-fructose-6-phosphate -> L-Glutamate + D-Glucosamine phosphate in the cytosol. L-glutamine:D-fructose-6-phosphate isomerase (deaminating) (EC 2.6.1.16), no gene assigned.
- 2-Oxoglutarate + L-Aspartate <-> L-Glutamate + Oxaloacetate in the cytosol. L-Aspartate:2-oxoglutarate aminotransferase (EC 2.6.1.1), encoded by 148814_._15_._peg_._1108 or 148814_._15_._peg_._1120 or 148814_._15_._peg_._22.
- H2O + L-Asparagine -> NH3 + L-Aspartate in the cytosol. L-Asparagine amidohydrolase (EC 3.5.1.1, 3.5.1.38), encoded by 148814_._15_._peg_._1093.
- ATP + L-Aspartate + Citrulline <-> PPi + AMP + 2 H+ + L-Argininosuccinate in the cytosol. L-Citrulline:L-aspartate ligase (AMP-forming) (EC 6.3.4.5), encoded by 148814_._15_._peg_._1404.
- L-Argininosuccinate <-> L-Arginine + Fumarate in the cytosol. 2-(Nomega-L-arginino)succinate arginine-lyase (fumarate-forming) (EC 4.3.2.1), encoded by 148814_._15_._peg_._1403.
- L-Aspartate <-> NH3 + Fumarate in the cytosol. L-Aspartate ammonia-lyase (EC 3.5.1.38, 4.3.1.1), encoded by 148814_._15_._peg_._25.
- H2O + 2 ATP + CO2 + NH3 <-> 2 ADP + Phosphate + 3 H+ + Carbamoylphosphate in the cytosol. Carbon-dioxide:ammonia ligase (ADP-forming,carbamate-phosphorylating) (EC 6.3.4.16, 6.3.4.16-), encoded by 148814_._15_._peg_._330.